AGORA2 Campylobacter jejuni subsp jejuni 60004: N-glycan degradation
Organism: Campylobacter jejuni subsp jejuni 60004
4 reactions and 4 genes.

- N4-(Acetyl-Beta-D-Glucosaminyl)Asparagine + Water <=> N-acetyl-D-glucosamine + L-asparagine in the cytosol. 1-beta-Aspartyl-N-acetyl-D-glucosaminylamine L-asparaginohydrolase, encoded by WP_002859314.1.
- CMP-N-acetyl-beta-neuraminate(2-) + alpha-N-acetylneuraminosyl-(2->3)-beta-D-galactosyl-(1->4)-beta-D-glucosylceramide(1-) <=> CMP + GD3 + proton in the cytosol. CMP-N-acetylneuraminate:alpha-N-acetylneuraminyl-2,3-beta-D-galactoside alpha-2,8-N-acetylneuraminyltransferase, encoded by CJE11_RS03455.
- alpha-N-Acetylneuraminyl-2,3-beta-D-galactosyl-R + CMP-N-acetyl-beta-neuraminate(2-) <=> alpha-N-Acetylneuraminyl-2,8-alpha-N-acetylneuraminyl-2,3-beta-D- galactosyl-R + CMP + proton in the cytosol. CMP-N-acetylneuraminate:alpha-N-acetylneuraminyl-2,3-beta-D-galactoside alpha-2,8-N-acetylneuraminyltransferase, encoded by CJE11_RS03455.
- D-Galactosyl-1,4-beta-D-glucosyl-R + UDP-D-galactose(2-) <=> D-Galactosyl-1,3-beta-D-galactosyl-1,4-beta-D-glucosyl-R + proton + UDP in the cytosol. UDP-alpha-D-galactose:D-galactosyl-(1->4)-beta-D-glucosyl-R 3-beta-galactosyltransferase, encoded by CJE11_RS07005 or WP_002874137.1.